pentose phosphate pathway (non-oxidative branch) in an organism or community that the file does not name
Subsystem of BPE_RA8 (Devlin-Moyer/macaw), a genome-scale metabolic model of an organism or community that the file does not name. It holds 5 reactions and 4 genes.

1. transaldolase (TRANSALDOL-RXN), EC 2.2.1.2
   Sedoheptulose7-phosphate + D-glyceraldehyde 3-phosphate <=> D-erythrose 4-phosphate + beta-D-fructofuranose 6-phosphate  (system)
   Genes: BP1451

2. transketolase;D-fructose 6-phosphate:D-glyceraldehyde-3-phosphate glycolaldehydetransferase (2TRANSKETO-RXN), EC 2.2.1.1
   D-erythrose 4-phosphate + D-xylulose 5-phosphate <=> beta-D-fructofuranose 6-phosphate + D-glyceraldehyde 3-phosphate  (system)
   Genes: BP0999

3. sedoheptulose-7-phosphate:D-glyceraldehyde-3-phosphate glycoaldehyde transferase;transketolase (1TRANSKETO-RXN), EC 2.2.1.1
   Sedoheptulose7-phosphate + D-glyceraldehyde 3-phosphate <=> ribose-5-phosphate + D-xylulose 5-phosphate  (system)
   Genes: BP0999

4. ribose-5-phosphate isomerase A;ribose 5-phosphate isomerase (RIB5PISOM-RXN), EC 5.3.1.6
   ribose-5-phosphate <=> D-ribulose 5-phosphate  (system)
   Genes: BP2339

5. ribulose phosphate 3-epimerase;ribulose-phosphate 3-epimerase;pentose-5-phosphate 3-epimerase (RIBULP3EPIM-RXN), EC 5.1.3.1
   D-ribulose 5-phosphate <=> D-xylulose 5-phosphate  (system)
   Genes: BP3266

Genes: BP1451, BP0999, BP3266, BP2339